A KEGG organism pathway
Organism: Rhodococcus sp. H-CA8f (Prokaryotes > Bacteria > Actinomycetota > Rhodococcus)
Projected from a reference pathway through KEGG orthologs, so not all of it need apply to this organism.
Only part of this genome's gene assignments is listed here.

Reaction sequence 1 (genes listed for only part of it)
1) L-Tyrosine <=> 3-(4-Hydroxyphenyl)pyruvate. L-Tyrosine + 2-Oxoglutarate <=> 3-(4-Hydroxyphenyl)pyruvate + L-Glutamate (R00734, EC 2.6.1.9). Catalysed by histidinol-phosphate aminotransferase: CPI83_04680, CPI83_11945, CPI83_13010, hisC (CPI83_27425).
2) 3-(4-Hydroxyphenyl)pyruvate => Homogentisate. 3-(4-Hydroxyphenyl)pyruvate + Oxygen <=> Homogentisate + CO2 (R02521, EC 1.13.11.27). Catalysed by 4-hydroxyphenylpyruvate dioxygenase: hppD (CPI83_05010).
3) Homogentisate => 4-Maleylacetoacetate. Homogentisate + Oxygen <=> 4-Maleylacetoacetate (R02519, EC 1.13.11.5). Catalysed by homogentisate 1,2-dioxygenase: CPI83_06670.
4) 4-Maleylacetoacetate => 4-Fumarylacetoacetate. Reaction R03181.
5) 4-Fumarylacetoacetate => Acetoacetate + Fumarate. Acetoacetate + Fumarate <=> 4-Fumarylacetoacetate + H2O (R01364, EC 3.7.1.2). Catalysed by fumarylacetoacetase: fahA (CPI83_06660).

Further reactions
- 3,4-Dihydroxyphenylacetaldehyde => 3,4-Dihydroxyphenylacetate. 3,4-Dihydroxyphenylacetaldehyde + NAD+ + H2O <=> 3,4-Dihydroxyphenylacetate + NADH + H+ (R03300, EC 1.2.1.39). Catalysed by phenylacetaldehyde dehydrogenase: CPI83_20075.
- 4-Hydroxyphenylacetaldehyde <=> 4-Hydroxyphenylacetate. 4-Hydroxyphenylacetaldehyde + NAD+ + H2O <=> 4-Hydroxyphenylacetate + NADH + H+ (R02695, EC 1.2.1.39). Catalysed by phenylacetaldehyde dehydrogenase: CPI83_20075.
- Maleylpyruvate <=> 3-Fumarylpyruvate (R03868, EC 5.2.1.4). Catalysed by maleylpyruvate isomerase: CPI83_18245.
- 4-Hydroxyphenylacetate => 3,4-Dihydroxyphenylacetate. 4-Hydroxyphenylacetate + Oxygen + NADH + H+ <=> 3,4-Dihydroxyphenylacetate + NAD+ + H2O (R02698, EC 1.14.14.9). Catalysed by 4-hydroxyphenylacetate 3-monooxygenase: CPI83_03125.
- 4-Hydroxyphenylacetaldehyde => 4-Hydroxyphenylethanol. 4-Hydroxyphenylethanol + NAD+ <=> 4-Hydroxyphenylacetaldehyde + NADH + H+ (R04304, EC 1.1.1.90). Catalysed by aryl-alcohol dehydrogenase: CPI83_06315.
- 2-Hydroxyhepta-2,4-dienedioate => 2,4-Dihydroxyhept-2-enedioate. 2-Hydroxyhepta-2,4-dienedioate + H2O <=> 2,4-Dihydroxyhept-2-enedioate (R06897, EC 4.2.1.-). Catalysed by 2-oxo-hept-3-ene-1,7-dioate hydratase: hpaH (CPI83_23930).
- 2,4-Dihydroxyhept-2-enedioate => Succinate semialdehyde. Succinate semialdehyde + Pyruvate <=> 2,4-Dihydroxyhept-2-enedioate (R01647, EC 4.1.2.52). Catalysed by 4-hydroxy-2-oxoheptanedioate aldolase: CPI83_23925, CPI83_26285.
- Succinate semialdehyde => Succinate. Succinate semialdehyde + NAD+ + H2O <=> Succinate + NADH + H+ (R00713, EC 1.2.1.16). Catalysed by succinate-semialdehyde dehydrogenase / glutarate-semialdehyde dehydrogenase: CPI83_04210, CPI83_08065, CPI83_25970, CPI83_28430.
- Succinate semialdehyde => Succinate. Succinate semialdehyde + NADP+ + H2O <=> Succinate + NADPH + H+ (R00714, EC 1.2.1.16, 1.2.1.79). Catalysed by succinate-semialdehyde dehydrogenase / glutarate-semialdehyde dehydrogenase: CPI83_04210, CPI83_08065, CPI83_25970, CPI83_28430.
- 2-Oxohept-3-enedioate => 2,4-Dihydroxyhept-2-enedioate. 2-Oxohept-3-enedioate + H2O <=> 2,4-Dihydroxyhept-2-enedioate (R04132, EC 4.2.1.-). Catalysed by 2-oxo-hept-3-ene-1,7-dioate hydratase: hpaH.
- 3-Hydroxyphenylacetate => 3,4-Dihydroxyphenylacetate. 3-Hydroxyphenylacetate + Oxygen + NADH + H+ <=> 3,4-Dihydroxyphenylacetate + NAD+ + H2O (R03299, EC 1.14.14.9). Catalysed by 4-hydroxyphenylacetate 3-monooxygenase: CPI83_03125.
- 3,4-Dihydroxyphenylethyleneglycol <=> 3,4-Dihydroxymandelaldehyde. 3,4-Dihydroxyphenylethyleneglycol + NAD+ <=> 3,4-Dihydroxymandelaldehyde + NADH + H+ (R04880, EC 1.1.1.1). Catalysed by S-(hydroxymethyl)glutathione dehydrogenase / alcohol dehydrogenase: CPI83_03090, CPI83_11850; alcohol dehydrogenase, propanol-preferring: CPI83_01775, CPI83_17610.

This pathway is Tyrosine metabolism - Rhodococcus sp. H-CA8f.
KEGG pathway rhoh00350
Class: Metabolism > Amino acid metabolism
